Pathway: Phenylalanine, tyrosine and tryptophan biosynthesis - Xanthomonas citri pv. citri MN12
KEGG pathway xcm00400
Organism: Xanthomonas citri pv. citri MN12 (Prokaryotes > Bacteria > other Gammaproteobacteria > Xanthomonas)
The steps and any description are KEGG's general ones. This genome's genes are matched to them by orthology.
Class: Metabolism > Amino acid metabolism

[Shikimate pathway, phosphoenolpyruvate + erythrose-4P => chorismate (module M00022, complete in this genome)]
1. Phosphoenolpyruvate + D-Erythrose 4-phosphate => 2-Dehydro-3-deoxy-D-arabino-heptonate 7-phosphate. Phosphoenolpyruvate + D-Erythrose 4-phosphate + H2O <=> 2-Dehydro-3-deoxy-D-arabino-heptonate 7-phosphate + Orthophosphate (R01826, EC 2.5.1.54). Catalysed by 3-deoxy-7-phosphoheptulonate synthase: J164_00663, J164_01123.
2. 2-Dehydro-3-deoxy-D-arabino-heptonate 7-phosphate => 3-Dehydroquinate. 2-Dehydro-3-deoxy-D-arabino-heptonate 7-phosphate <=> 3-Dehydroquinate + Orthophosphate (R03083, EC 4.2.3.4). Catalysed by 3-dehydroquinate synthase: J164_03172.
3. 3-Dehydroquinate <=> 3-Dehydroshikimate. 3-Dehydroquinate <=> 3-Dehydroshikimate + H2O (R03084, EC 4.2.1.10). Catalysed by 3-dehydroquinate dehydratase I: J164_04333; 3-dehydroquinate dehydratase II: J164_00650.
4. 3-Dehydroshikimate <=> Shikimate. Shikimate + NADP+ <=> 3-Dehydroshikimate + NADPH + H+ (R02413, EC 1.1.1.25). Catalysed by shikimate dehydrogenase: J164_04162.
5. Shikimate => Shikimate 3-phosphate. ATP + Shikimate <=> ADP + Shikimate 3-phosphate (R02412, EC 2.7.1.71). Catalysed by shikimate kinase: J164_03171.
6. Shikimate 3-phosphate <=> 5-O-(1-Carboxyvinyl)-3-phosphoshikimate. Phosphoenolpyruvate + Shikimate 3-phosphate <=> Orthophosphate + 5-O-(1-Carboxyvinyl)-3-phosphoshikimate (R03460, EC 2.5.1.19). Catalysed by 3-phosphoshikimate 1-carboxyvinyltransferase: J164_01799.
7. 5-O-(1-Carboxyvinyl)-3-phosphoshikimate => Chorismate. 5-O-(1-Carboxyvinyl)-3-phosphoshikimate <=> Chorismate + Orthophosphate (R01714, EC 4.2.3.5). Catalysed by chorismate synthase: J164_02890.

[Tryptophan biosynthesis, chorismate => tryptophan (module M00023, complete in this genome)]
1. Chorismate => Anthranilate. Chorismate + Ammonia <=> Anthranilate + Pyruvate + H2O (R00985, EC 4.1.3.27). Catalysed by anthranilate synthase component I: J164_00595; anthranilate synthase component II: J164_00597. Alternatively: Chorismate + L-Glutamine <=> Anthranilate + Pyruvate + L-Glutamate (R00986, EC 4.1.3.27). Catalysed by anthranilate synthase component I: J164_00595; anthranilate synthase component II: J164_00597.
2. Anthranilate <=> N-(5-Phospho-D-ribosyl)anthranilate. N-(5-Phospho-D-ribosyl)anthranilate + Diphosphate <=> Anthranilate + 5-Phospho-alpha-D-ribose 1-diphosphate (R01073, EC 2.4.2.18). Catalysed by anthranilate phosphoribosyltransferase: J164_00599.
3. N-(5-Phospho-D-ribosyl)anthranilate <=> 1-(2-Carboxyphenylamino)-1-deoxy-D-ribulose 5-phosphate (R03509, EC 5.3.1.24). Catalysed by phosphoribosylanthranilate isomerase: J164_02883.
4. 1-(2-Carboxyphenylamino)-1-deoxy-D-ribulose 5-phosphate <=> Indoleglycerol phosphate. 1-(2-Carboxyphenylamino)-1-deoxy-D-ribulose 5-phosphate <=> Indoleglycerol phosphate + CO2 + H2O (R03508, EC 4.1.1.48). Catalysed by indole-3-glycerol phosphate synthase: J164_00600.
5. Indoleglycerol phosphate <=> L-Tryptophan. L-Serine + Indoleglycerol phosphate <=> L-Tryptophan + D-Glyceraldehyde 3-phosphate + H2O (R02722, EC 4.2.1.20). Catalysed by tryptophan synthase alpha chain: J164_02879; tryptophan synthase beta chain: J164_02881.

[Phenylalanine biosynthesis, chorismate => phenylpyruvate => phenylalanine (module M00024, complete in this genome)]
1. Chorismate <=> Prephenate (R01715, EC 5.4.99.5). Catalysed by chorismate mutase: J164_03805; chorismate mutase / prephenate dehydratase: J164_01798.
2. Prephenate => Phenylpyruvate. Prephenate <=> Phenylpyruvate + H2O + CO2 (R01373, EC 4.2.1.51, 4.2.1.91). Catalysed by cyclohexadienyl dehydratase: J164_00715; chorismate mutase / prephenate dehydratase: J164_01798.
3. Phenylpyruvate <=> L-Phenylalanine. L-Phenylalanine + 2-Oxoglutarate <=> Phenylpyruvate + L-Glutamate (R00694, EC 2.6.1.57, 2.6.1.9). Catalysed by histidinol-phosphate aminotransferase: J164_01776, J164_01974, J164_03583; aromatic-amino-acid transaminase: J164_00236.

[Tyrosine biosynthesis, chorismate => HPP => tyrosine (module M00025, complete in this genome)]
1. Chorismate <=> Prephenate. Reaction R01715 (J164_03805, J164_01798), as in step 1 of module M00024.
2. Prephenate <=> 3-(4-Hydroxyphenyl)pyruvate. Prephenate + NAD+ <=> 3-(4-Hydroxyphenyl)pyruvate + CO2 + NADH + H+ (R01728, EC 1.3.1.12). Catalysed by prephenate dehydrogenase: J164_01672.
3. 3-(4-Hydroxyphenyl)pyruvate <=> L-Tyrosine. L-Tyrosine + 2-Oxoglutarate <=> 3-(4-Hydroxyphenyl)pyruvate + L-Glutamate (R00734, EC 2.6.1.57, 2.6.1.9). Catalysed by histidinol-phosphate aminotransferase: J164_01776, J164_01974, J164_03583; aromatic-amino-acid transaminase: J164_00236.

[Further reactions]
  Prephenate => L-Arogenate. Oxaloacetate + L-Arogenate <=> L-Aspartate + Prephenate (R01731, EC 2.6.1.57). Catalysed by aromatic-amino-acid transaminase: J164_00236.
  L-Arogenate => L-Phenylalanine. L-Arogenate <=> L-Phenylalanine + H2O + CO2 (R00691, EC 4.2.1.51, 4.2.1.91). Catalysed by cyclohexadienyl dehydratase: J164_00715; chorismate mutase / prephenate dehydratase: J164_01798.
  Chorismate => 3-Hydroxybenzoate. Chorismate <=> 3-Hydroxybenzoate + Pyruvate (R10597, EC 4.1.3.45). Catalysed by chorismate lyase / 3-hydroxybenzoate synthase: J164_04232.
  Indoleglycerol phosphate <=> Indole. Indoleglycerol phosphate <=> Indole + D-Glyceraldehyde 3-phosphate (R02340, EC 4.2.1.20). Catalysed by tryptophan synthase alpha chain: J164_02879; tryptophan synthase beta chain: J164_02881.
  Indole => L-Tryptophan. L-Serine + Indole <=> L-Tryptophan + H2O (R00674, EC 4.2.1.20). Catalysed by tryptophan synthase alpha chain: J164_02879; tryptophan synthase beta chain: J164_02881.
  L-Phenylalanine => L-Tyrosine. Tetrahydrobiopterin + L-Phenylalanine + Oxygen <=> Dihydrobiopterin + L-Tyrosine + H2O (R01795, EC 1.14.16.1). Catalysed by phenylalanine-4-hydroxylase: J164_00287.

[Modules complete in this genome]
  Shikimate pathway, phosphoenolpyruvate + erythrose-4P => chorismate (M00022)
  Tryptophan biosynthesis, chorismate => tryptophan (M00023)
  Phenylalanine biosynthesis, chorismate => phenylpyruvate => phenylalanine (M00024)
  Tyrosine biosynthesis, chorismate => HPP => tyrosine (M00025)
